# DNA replication - Salmonella enterica subsp. enterica serovar Typhimurium U288
KEGG pathway setu03030
Organism: Salmonella enterica subsp. enterica serovar Typhimurium U288 (Prokaryotes > Bacteria > Enterobacteria > Salmonella)
Derived from the reference map by orthology, which does not show that the pathway is active here.
Only part of this genome's gene assignments is listed here.
Class: Genetic Information Processing > Replication and repair

Genes
* ligA (STU288_08500): NAD-dependent DNA ligase LigA [K01972; EC 6.5.1.2]
* ligB (STU288_18895): NAD-dependent DNA ligase LigB [K01972; EC 6.5.1.2]
* STU288_12955: replicative DNA helicase [K02314; EC 5.6.2.3]
* STU288_21325: replicative DNA helicase [K02314; EC 5.6.2.3]
* dnaG (STU288_16265): DNA primase [K02316; EC 2.7.7.101]
* STU288_20135: DNA polymerase I [K02335; EC 2.7.7.7]
* dnaE (STU288_01165): DNA polymerase III subunit alpha [K02337; EC 2.7.7.7]
* STU288_19400: DNA polymerase III subunit beta [K02338; EC 2.7.7.7]
* STU288_22450: DNA polymerase III subunit chi [K02339; EC 2.7.7.7]
* holA (STU288_11140): DNA polymerase III subunit delta [K02340; EC 2.7.7.7]
* STU288_02335: DNA polymerase III subunit delta' [K02341; EC 2.7.7.7]
* STU288_13425: DNA polymerase III subunit epsilon [K02342; EC 2.7.7.7]
* STU288_11960: DNA polymerase III subunits gamma and tau [K02343; EC 2.7.7.7]
* STU288_22845: DNA polymerase III subunit psi [K02344; EC 2.7.7.7]
* STU288_05775: DNA polymerase III subunit theta [K02345; EC 2.7.7.7]
* STU288_1p00585: putative inner membrane protein [K02345; EC 2.7.7.7]
* rnhA (STU288_13430): ribonuclease H [K03469; EC 3.1.26.4]
* rnhB (STU288_01160): ribonuclease HII [K03470; EC 3.1.26.4]
